SLIME reaction in Saccharomyces cerevisiae S288C (part 1 of 2)
Subsystem of Model Exported from COBRA Toolbox (hongzhonglu/yeast_GEM_multi_omics_analysis), a genome-scale metabolic model of Saccharomyces cerevisiae S288C. It holds 188 reactions.

- inositol-P-ceramide B' (C24) -> 0.910264 inositol-P-ceramide backbone + 0.284483 C18:0 chain + 0.368644 C24:0 chain in the cytoplasm. inositol-P-ceramide B' (C24) [Golgi] SLIME rxn, no gene assigned. pseudo-reaction part of the SLIMEr formalism (PR #112); units in mg/gDWh
- 0.00808584 C16:0 chain + 0.0237302 C16:1 chain + 0.00226632 C18:0 chain + 0.00870664 C18:1 chain -> lipid chain in the cytoplasm. lipid chain pseudoreaction, no gene assigned. pseudo-reaction part of the SLIMEr formalism (PR #112); units in mg/gDWh
- inositol-P-ceramide B' (C26) -> 0.938317 inositol-P-ceramide backbone + 0.284483 C18:0 chain + 0.396698 C26:0 chain in the cytoplasm. inositol-P-ceramide B' (C26) [Golgi] SLIME rxn, no gene assigned. pseudo-reaction part of the SLIMEr formalism (PR #112); units in mg/gDWh
- inositol-P-ceramide C (C24) -> 0.926263 inositol-P-ceramide backbone + 0.284483 C18:0 chain + 0.368644 C24:0 chain in the cytoplasm. inositol-P-ceramide C (C24) [Golgi] SLIME rxn, no gene assigned. pseudo-reaction part of the SLIMEr formalism (PR #112); units in mg/gDWh
- inositol-P-ceramide C (C26) -> 0.954317 inositol-P-ceramide backbone + 0.284483 C18:0 chain + 0.396698 C26:0 chain in the cytoplasm. inositol-P-ceramide C (C26) [Golgi] SLIME rxn, no gene assigned. pseudo-reaction part of the SLIMEr formalism (PR #112); units in mg/gDWh
- inositol-P-ceramide A (C24) -> 0.894264 inositol-P-ceramide backbone + 0.284483 C18:0 chain + 0.368644 C24:0 chain in the cytoplasm. inositol-P-ceramide A (C24) [Golgi] SLIME rxn, no gene assigned. pseudo-reaction part of the SLIMEr formalism (PR #112); units in mg/gDWh
- inositol-P-ceramide A (C26) -> 0.922318 inositol-P-ceramide backbone + 0.284483 C18:0 chain + 0.396698 C26:0 chain in the cytoplasm. inositol-P-ceramide A (C26) [Golgi] SLIME rxn, no gene assigned. pseudo-reaction part of the SLIMEr formalism (PR #112); units in mg/gDWh
- inositol-P-ceramide B (C24) -> 0.910264 inositol-P-ceramide backbone + 0.284483 C18:0 chain + 0.368644 C24:0 chain in the cytoplasm. inositol-P-ceramide B (C24) [Golgi] SLIME rxn, no gene assigned. pseudo-reaction part of the SLIMEr formalism (PR #112); units in mg/gDWh
- inositol-P-ceramide B (C26) -> 0.938317 inositol-P-ceramide backbone + 0.284483 C18:0 chain + 0.396698 C26:0 chain in the cytoplasm. inositol-P-ceramide B (C26) [Golgi] SLIME rxn, no gene assigned. pseudo-reaction part of the SLIMEr formalism (PR #112); units in mg/gDWh
- inositol-P-ceramide D (C24) -> 0.942262 inositol-P-ceramide backbone + 0.284483 C18:0 chain + 0.368644 C24:0 chain in the cytoplasm. inositol-P-ceramide D (C24) [Golgi] SLIME rxn, no gene assigned. pseudo-reaction part of the SLIMEr formalism (PR #112); units in mg/gDWh
- inositol-P-ceramide D (C26) -> 0.970316 inositol-P-ceramide backbone + 0.284483 C18:0 chain + 0.396698 C26:0 chain in the cytoplasm. inositol-P-ceramide D (C26) [Golgi] SLIME rxn, no gene assigned. pseudo-reaction part of the SLIMEr formalism (PR #112); units in mg/gDWh
- inositol phosphomannosylinositol phosphoceramide A (C24) -> 1.29853 inositol phosphomannosylinositol phosphoceramide backbone + 0.284483 C18:0 chain + 0.368644 C24:0 chain in the cytoplasm. inositol phosphomannosylinositol phosphoceramide A (C24) [Golgi] SLIME rxn, no gene assigned. pseudo-reaction part of the SLIMEr formalism (PR #112); units in mg/gDWh
- inositol phosphomannosylinositol phosphoceramide A (C26) -> 1.32658 inositol phosphomannosylinositol phosphoceramide backbone + 0.284483 C18:0 chain + 0.396698 C26:0 chain in the cytoplasm. inositol phosphomannosylinositol phosphoceramide A (C26) [Golgi] SLIME rxn, no gene assigned. pseudo-reaction part of the SLIMEr formalism (PR #112); units in mg/gDWh
- inositol phosphomannosylinositol phosphoceramide B' (C24) -> 1.31453 inositol phosphomannosylinositol phosphoceramide backbone + 0.284483 C18:0 chain + 0.368644 C24:0 chain in the cytoplasm. inositol phosphomannosylinositol phosphoceramide B' (C24) [Golgi] SLIME rxn, no gene assigned. pseudo-reaction part of the SLIMEr formalism (PR #112); units in mg/gDWh
- inositol phosphomannosylinositol phosphoceramide B' (C26) -> 1.34258 inositol phosphomannosylinositol phosphoceramide backbone + 0.284483 C18:0 chain + 0.396698 C26:0 chain in the cytoplasm. inositol phosphomannosylinositol phosphoceramide B' (C26) [Golgi] SLIME rxn, no gene assigned. pseudo-reaction part of the SLIMEr formalism (PR #112); units in mg/gDWh
- inositol phosphomannosylinositol phosphoceramide B (C24) -> 1.31453 inositol phosphomannosylinositol phosphoceramide backbone + 0.284483 C18:0 chain + 0.368644 C24:0 chain in the cytoplasm. inositol phosphomannosylinositol phosphoceramide B (C24) [Golgi] SLIME rxn, no gene assigned. pseudo-reaction part of the SLIMEr formalism (PR #112); units in mg/gDWh
- inositol phosphomannosylinositol phosphoceramide B (C26) -> 1.34258 inositol phosphomannosylinositol phosphoceramide backbone + 0.284483 C18:0 chain + 0.396698 C26:0 chain in the cytoplasm. inositol phosphomannosylinositol phosphoceramide B (C26) [Golgi] SLIME rxn, no gene assigned. pseudo-reaction part of the SLIMEr formalism (PR #112); units in mg/gDWh
- inositol phosphomannosylinositol phosphoceramide C (C24) -> 1.33053 inositol phosphomannosylinositol phosphoceramide backbone + 0.284483 C18:0 chain + 0.368644 C24:0 chain in the cytoplasm. inositol phosphomannosylinositol phosphoceramide C (C24) [Golgi] SLIME rxn, no gene assigned. pseudo-reaction part of the SLIMEr formalism (PR #112); units in mg/gDWh
- inositol phosphomannosylinositol phosphoceramide C (C26) -> 1.35858 inositol phosphomannosylinositol phosphoceramide backbone + 0.284483 C18:0 chain + 0.396698 C26:0 chain in the cytoplasm. inositol phosphomannosylinositol phosphoceramide C (C26) [Golgi] SLIME rxn, no gene assigned. pseudo-reaction part of the SLIMEr formalism (PR #112); units in mg/gDWh
- inositol phosphomannosylinositol phosphoceramide D (C24) -> 1.34653 inositol phosphomannosylinositol phosphoceramide backbone + 0.284483 C18:0 chain + 0.368644 C24:0 chain in the cytoplasm. inositol phosphomannosylinositol phosphoceramide D (C24) [Golgi] SLIME rxn, no gene assigned. pseudo-reaction part of the SLIMEr formalism (PR #112); units in mg/gDWh
- inositol phosphomannosylinositol phosphoceramide D (C26) -> 1.37458 inositol phosphomannosylinositol phosphoceramide backbone + 0.284483 C18:0 chain + 0.396698 C26:0 chain in the cytoplasm. inositol phosphomannosylinositol phosphoceramide D (C26) [Golgi] SLIME rxn, no gene assigned. pseudo-reaction part of the SLIMEr formalism (PR #112); units in mg/gDWh
- mannosylinositol phosphorylceramide B' (C24) -> 1.07241 mannosylinositol phosphorylceramide backbone + 0.284483 C18:0 chain + 0.368644 C24:0 chain in the cytoplasm. mannosylinositol phosphorylceramide B' (C24) [Golgi] SLIME rxn, no gene assigned. pseudo-reaction part of the SLIMEr formalism (PR #112); units in mg/gDWh
- mannosylinositol phosphorylceramide B' (C26) -> 1.10046 mannosylinositol phosphorylceramide backbone + 0.284483 C18:0 chain + 0.396698 C26:0 chain in the cytoplasm. mannosylinositol phosphorylceramide B' (C26) [Golgi] SLIME rxn, no gene assigned. pseudo-reaction part of the SLIMEr formalism (PR #112); units in mg/gDWh
- mannosylinositol phosphorylceramide C (C24) -> 1.08841 mannosylinositol phosphorylceramide backbone + 0.284483 C18:0 chain + 0.368644 C24:0 chain in the cytoplasm. mannosylinositol phosphorylceramide C (C24) [Golgi] SLIME rxn, no gene assigned. pseudo-reaction part of the SLIMEr formalism (PR #112); units in mg/gDWh
- mannosylinositol phosphorylceramide C (C26) -> 1.11646 mannosylinositol phosphorylceramide backbone + 0.284483 C18:0 chain + 0.396698 C26:0 chain in the cytoplasm. mannosylinositol phosphorylceramide C (C26) [Golgi] SLIME rxn, no gene assigned. pseudo-reaction part of the SLIMEr formalism (PR #112); units in mg/gDWh
- mannosylinositol phosphorylceramide A (C24) -> 1.05641 mannosylinositol phosphorylceramide backbone + 0.284483 C18:0 chain + 0.368644 C24:0 chain in the cytoplasm. mannosylinositol phosphorylceramide A (C24) [Golgi] SLIME rxn, no gene assigned. pseudo-reaction part of the SLIMEr formalism (PR #112); units in mg/gDWh
- mannosylinositol phosphorylceramide A (C26) -> 1.08446 mannosylinositol phosphorylceramide backbone + 0.284483 C18:0 chain + 0.396698 C26:0 chain in the cytoplasm. mannosylinositol phosphorylceramide A (C26) [Golgi] SLIME rxn, no gene assigned. pseudo-reaction part of the SLIMEr formalism (PR #112); units in mg/gDWh
- mannosylinositol phosphorylceramide B (C24) -> 1.07241 mannosylinositol phosphorylceramide backbone + 0.284483 C18:0 chain + 0.368644 C24:0 chain in the cytoplasm. mannosylinositol phosphorylceramide B (C24) [Golgi] SLIME rxn, no gene assigned. pseudo-reaction part of the SLIMEr formalism (PR #112); units in mg/gDWh
- mannosylinositol phosphorylceramide B (C26) -> 1.10046 mannosylinositol phosphorylceramide backbone + 0.284483 C18:0 chain + 0.396698 C26:0 chain in the cytoplasm. mannosylinositol phosphorylceramide B (C26) [Golgi] SLIME rxn, no gene assigned. pseudo-reaction part of the SLIMEr formalism (PR #112); units in mg/gDWh
- mannosylinositol phosphorylceramide D (C24) -> 1.1044 mannosylinositol phosphorylceramide backbone + 0.284483 C18:0 chain + 0.368644 C24:0 chain in the cytoplasm. mannosylinositol phosphorylceramide D (C24) [Golgi] SLIME rxn, no gene assigned. pseudo-reaction part of the SLIMEr formalism (PR #112); units in mg/gDWh
- mannosylinositol phosphorylceramide D (C26) -> 1.13246 mannosylinositol phosphorylceramide backbone + 0.284483 C18:0 chain + 0.396698 C26:0 chain in the cytoplasm. mannosylinositol phosphorylceramide D (C26) [Golgi] SLIME rxn, no gene assigned. pseudo-reaction part of the SLIMEr formalism (PR #112); units in mg/gDWh
- 1-phosphatidyl-1D-myo-inositol (1-16:0, 2-16:1) -> 0.809028 1-phosphatidyl-1D-myo-inositol backbone + 0.256429 C16:0 chain + 0.254413 C16:1 chain in the cytoplasm. 1-phosphatidyl-1D-myo-inositol (1-16:0, 2-16:1) [cytoplasm] SLIME rxn, no gene assigned. pseudo-reaction part of the SLIMEr formalism (PR #112); units in mg/gDWh
- 0.0069103 1-phosphatidyl-1D-myo-inositol backbone + 0.0265829 ergosterol + 0.0068058 ergosterol ester backbone + 0.0014801 fatty acid backbone + 0.0059508 phosphatidyl-L-serine backbone + 0.025783 phosphatidylcholine backbone + 0.0069293 phosphatidylethanolamine backbone + 0.0068571 triglyceride backbone -> lipid backbone in the cytoplasm. lipid backbone pseudoreaction, no gene assigned. pseudo-reaction part of the SLIMEr formalism (PR #112); units in mg/gDWh
- 1-phosphatidyl-1D-myo-inositol (1-16:1, 2-16:1) -> 0.807012 1-phosphatidyl-1D-myo-inositol backbone + 0.508826 C16:1 chain in the cytoplasm. 1-phosphatidyl-1D-myo-inositol (1-16:1, 2-16:1) [cytoplasm] SLIME rxn, no gene assigned. pseudo-reaction part of the SLIMEr formalism (PR #112); units in mg/gDWh
- 1-phosphatidyl-1D-myo-inositol (1-18:0, 2-16:1) -> 0.837082 1-phosphatidyl-1D-myo-inositol backbone + 0.254413 C16:1 chain + 0.284483 C18:0 chain in the cytoplasm. 1-phosphatidyl-1D-myo-inositol (1-18:0, 2-16:1) [cytoplasm] SLIME rxn, no gene assigned. pseudo-reaction part of the SLIMEr formalism (PR #112); units in mg/gDWh
- 1-phosphatidyl-1D-myo-inositol (1-18:1, 2-16:1) -> 0.835066 1-phosphatidyl-1D-myo-inositol backbone + 0.254413 C16:1 chain + 0.282467 C18:1 chain in the cytoplasm. 1-phosphatidyl-1D-myo-inositol (1-18:1, 2-16:1) [cytoplasm] SLIME rxn, no gene assigned. pseudo-reaction part of the SLIMEr formalism (PR #112); units in mg/gDWh
- 1-phosphatidyl-1D-myo-inositol (1-16:0, 2-18:1) -> 0.837082 1-phosphatidyl-1D-myo-inositol backbone + 0.256429 C16:0 chain + 0.282467 C18:1 chain in the cytoplasm. 1-phosphatidyl-1D-myo-inositol (1-16:0, 2-18:1) [cytoplasm] SLIME rxn, no gene assigned. pseudo-reaction part of the SLIMEr formalism (PR #112); units in mg/gDWh
- 1-phosphatidyl-1D-myo-inositol (1-16:1, 2-18:1) -> 0.835066 1-phosphatidyl-1D-myo-inositol backbone + 0.254413 C16:1 chain + 0.282467 C18:1 chain in the cytoplasm. 1-phosphatidyl-1D-myo-inositol (1-16:1, 2-18:1) [cytoplasm] SLIME rxn, no gene assigned. pseudo-reaction part of the SLIMEr formalism (PR #112); units in mg/gDWh
- 1-phosphatidyl-1D-myo-inositol (1-18:0, 2-18:1) -> 0.865136 1-phosphatidyl-1D-myo-inositol backbone + 0.284483 C18:0 chain + 0.282467 C18:1 chain in the cytoplasm. 1-phosphatidyl-1D-myo-inositol (1-18:0, 2-18:1) [cytoplasm] SLIME rxn, no gene assigned. pseudo-reaction part of the SLIMEr formalism (PR #112); units in mg/gDWh
- 1-phosphatidyl-1D-myo-inositol (1-18:1, 2-18:1) -> 0.86312 1-phosphatidyl-1D-myo-inositol backbone + 0.564934 C18:1 chain in the cytoplasm. 1-phosphatidyl-1D-myo-inositol (1-18:1, 2-18:1) [cytoplasm] SLIME rxn, no gene assigned. pseudo-reaction part of the SLIMEr formalism (PR #112); units in mg/gDWh
- ergosteryl palmitoleate -> 0.633054 ergosterol ester backbone + 0.254413 C16:1 chain in the cytoplasm. ergosteryl palmitoleate [endoplasmic reticulum membrane] SLIME rxn, no gene assigned. pseudo-reaction part of the SLIMEr formalism (PR #112); units in mg/gDWh
- ergosteryl oleate -> 0.661108 ergosterol ester backbone + 0.282467 C18:1 chain in the cytoplasm. ergosteryl oleate [endoplasmic reticulum membrane] SLIME rxn, no gene assigned. pseudo-reaction part of the SLIMEr formalism (PR #112); units in mg/gDWh
- palmitate -> 0.255421 fatty acid backbone + 0.256429 C16:0 chain in the cytoplasm. palmitate [cytoplasm] SLIME rxn, no gene assigned. pseudo-reaction part of the SLIMEr formalism (PR #112); units in mg/gDWh
- palmitoleate -> 0.253405 fatty acid backbone + 0.254413 C16:1 chain in the cytoplasm. palmitoleate [cytoplasm] SLIME rxn, no gene assigned. pseudo-reaction part of the SLIMEr formalism (PR #112); units in mg/gDWh
- stearate -> 0.283475 fatty acid backbone + 0.284483 C18:0 chain in the cytoplasm. stearate [cytoplasm] SLIME rxn, no gene assigned. pseudo-reaction part of the SLIMEr formalism (PR #112); units in mg/gDWh
- oleate -> 0.281459 fatty acid backbone + 0.282467 C18:1 chain in the cytoplasm. oleate [cytoplasm] SLIME rxn, no gene assigned. pseudo-reaction part of the SLIMEr formalism (PR #112); units in mg/gDWh
- phosphatidyl-L-serine (1-16:0, 2-16:1) -> 0.733964 phosphatidyl-L-serine backbone + 0.256429 C16:0 chain + 0.254413 C16:1 chain in the cytoplasm. phosphatidyl-L-serine (1-16:0, 2-16:1) [endoplasmic reticulum membrane] SLIME rxn, no gene assigned. pseudo-reaction part of the SLIMEr formalism (PR #112); units in mg/gDWh
- phosphatidyl-L-serine (1-16:1, 2-16:1) -> 0.731948 phosphatidyl-L-serine backbone + 0.508826 C16:1 chain in the cytoplasm. phosphatidyl-L-serine (1-16:1, 2-16:1) [endoplasmic reticulum membrane] SLIME rxn, no gene assigned. pseudo-reaction part of the SLIMEr formalism (PR #112); units in mg/gDWh
- phosphatidyl-L-serine (1-18:0, 2-16:1) -> 0.762018 phosphatidyl-L-serine backbone + 0.254413 C16:1 chain + 0.284483 C18:0 chain in the cytoplasm. phosphatidyl-L-serine (1-18:0, 2-16:1) [endoplasmic reticulum membrane] SLIME rxn, no gene assigned. pseudo-reaction part of the SLIMEr formalism (PR #112); units in mg/gDWh
- phosphatidyl-L-serine (1-18:1, 2-16:1) -> 0.760002 phosphatidyl-L-serine backbone + 0.254413 C16:1 chain + 0.282467 C18:1 chain in the cytoplasm. phosphatidyl-L-serine (1-18:1, 2-16:1) [endoplasmic reticulum membrane] SLIME rxn, no gene assigned. pseudo-reaction part of the SLIMEr formalism (PR #112); units in mg/gDWh
- phosphatidyl-L-serine (1-16:0, 2-18:1) -> 0.762018 phosphatidyl-L-serine backbone + 0.256429 C16:0 chain + 0.282467 C18:1 chain in the cytoplasm. phosphatidyl-L-serine (1-16:0, 2-18:1) [endoplasmic reticulum membrane] SLIME rxn, no gene assigned. pseudo-reaction part of the SLIMEr formalism (PR #112); units in mg/gDWh
- phosphatidyl-L-serine (1-16:1, 2-18:1) -> 0.760002 phosphatidyl-L-serine backbone + 0.254413 C16:1 chain + 0.282467 C18:1 chain in the cytoplasm. phosphatidyl-L-serine (1-16:1, 2-18:1) [endoplasmic reticulum membrane] SLIME rxn, no gene assigned. pseudo-reaction part of the SLIMEr formalism (PR #112); units in mg/gDWh
- phosphatidyl-L-serine (1-18:0, 2-18:1) -> 0.790072 phosphatidyl-L-serine backbone + 0.284483 C18:0 chain + 0.282467 C18:1 chain in the cytoplasm. phosphatidyl-L-serine (1-18:0, 2-18:1) [endoplasmic reticulum membrane] SLIME rxn, no gene assigned. pseudo-reaction part of the SLIMEr formalism (PR #112); units in mg/gDWh
- phosphatidyl-L-serine (1-18:1, 2-18:1) -> 0.788056 phosphatidyl-L-serine backbone + 0.564934 C18:1 chain in the cytoplasm. phosphatidyl-L-serine (1-18:1, 2-18:1) [endoplasmic reticulum membrane] SLIME rxn, no gene assigned. pseudo-reaction part of the SLIMEr formalism (PR #112); units in mg/gDWh
- phosphatidylcholine (1-16:0, 2-16:1) -> 0.732035 phosphatidylcholine backbone + 0.256429 C16:0 chain + 0.254413 C16:1 chain in the cytoplasm. phosphatidylcholine (1-16:0, 2-16:1) [endoplasmic reticulum membrane] SLIME rxn, no gene assigned. pseudo-reaction part of the SLIMEr formalism (PR #112); units in mg/gDWh
- phosphatidylcholine (1-16:1, 2-16:1) -> 0.730019 phosphatidylcholine backbone + 0.508826 C16:1 chain in the cytoplasm. phosphatidylcholine (1-16:1, 2-16:1) [endoplasmic reticulum membrane] SLIME rxn, no gene assigned. pseudo-reaction part of the SLIMEr formalism (PR #112); units in mg/gDWh
- phosphatidylcholine (1-18:0, 2-16:1) -> 0.744089 phosphatidylcholine backbone + 0.254413 C16:1 chain + 0.284483 C18:0 chain in the cytoplasm. phosphatidylcholine (1-18:0, 2-16:1) [endoplasmic reticulum membrane] SLIME rxn, no gene assigned. pseudo-reaction part of the SLIMEr formalism (PR #112); units in mg/gDWh
- phosphatidylcholine (1-18:1, 2-16:1) -> 0.742074 phosphatidylcholine backbone + 0.254413 C16:1 chain + 0.282467 C18:1 chain in the cytoplasm. phosphatidylcholine (1-18:1, 2-16:1) [endoplasmic reticulum membrane] SLIME rxn, no gene assigned. pseudo-reaction part of the SLIMEr formalism (PR #112); units in mg/gDWh
- phosphatidylcholine (1-16:0, 2-18:1) -> 0.760089 phosphatidylcholine backbone + 0.256429 C16:0 chain + 0.282467 C18:1 chain in the cytoplasm. phosphatidylcholine (1-16:0, 2-18:1) [endoplasmic reticulum membrane] SLIME rxn, no gene assigned. pseudo-reaction part of the SLIMEr formalism (PR #112); units in mg/gDWh
- phosphatidylcholine (1-16:1, 2-18:1) -> 0.758073 phosphatidylcholine backbone + 0.254413 C16:1 chain + 0.282467 C18:1 chain in the cytoplasm. phosphatidylcholine (1-16:1, 2-18:1) [endoplasmic reticulum membrane] SLIME rxn, no gene assigned. pseudo-reaction part of the SLIMEr formalism (PR #112); units in mg/gDWh
- phosphatidylcholine (1-18:0, 2-18:1) -> 0.772143 phosphatidylcholine backbone + 0.284483 C18:0 chain + 0.282467 C18:1 chain in the cytoplasm. phosphatidylcholine (1-18:0, 2-18:1) [endoplasmic reticulum membrane] SLIME rxn, no gene assigned. pseudo-reaction part of the SLIMEr formalism (PR #112); units in mg/gDWh
- phosphatidylcholine (1-18:1, 2-18:1) -> 0.770127 phosphatidylcholine backbone + 0.564934 C18:1 chain in the cytoplasm. phosphatidylcholine (1-18:1, 2-18:1) [endoplasmic reticulum membrane] SLIME rxn, no gene assigned. pseudo-reaction part of the SLIMEr formalism (PR #112); units in mg/gDWh
- phosphatidylethanolamine (1-16:0, 2-16:1) -> 0.689954 phosphatidylethanolamine backbone + 0.256429 C16:0 chain + 0.254413 C16:1 chain in the cytoplasm. phosphatidylethanolamine (1-16:0, 2-16:1) [endoplasmic reticulum membrane] SLIME rxn, no gene assigned. pseudo-reaction part of the SLIMEr formalism (PR #112); units in mg/gDWh
- phosphatidylethanolamine (1-16:1, 2-16:1) -> 0.687939 phosphatidylethanolamine backbone + 0.508826 C16:1 chain in the cytoplasm. phosphatidylethanolamine (1-16:1, 2-16:1) [endoplasmic reticulum membrane] SLIME rxn, no gene assigned. pseudo-reaction part of the SLIMEr formalism (PR #112); units in mg/gDWh
- phosphatidylethanolamine (1-18:0, 2-16:1) -> 0.718008 phosphatidylethanolamine backbone + 0.254413 C16:1 chain + 0.284483 C18:0 chain in the cytoplasm. phosphatidylethanolamine (1-18:0, 2-16:1) [endoplasmic reticulum membrane] SLIME rxn, no gene assigned. pseudo-reaction part of the SLIMEr formalism (PR #112); units in mg/gDWh
- phosphatidylethanolamine (1-18:1, 2-16:1) -> 0.715992 phosphatidylethanolamine backbone + 0.254413 C16:1 chain + 0.282467 C18:1 chain in the cytoplasm. phosphatidylethanolamine (1-18:1, 2-16:1) [endoplasmic reticulum membrane] SLIME rxn, no gene assigned. pseudo-reaction part of the SLIMEr formalism (PR #112); units in mg/gDWh
- phosphatidylethanolamine (1-16:0, 2-18:1) -> 0.718008 phosphatidylethanolamine backbone + 0.256429 C16:0 chain + 0.282467 C18:1 chain in the cytoplasm. phosphatidylethanolamine (1-16:0, 2-18:1) [endoplasmic reticulum membrane] SLIME rxn, no gene assigned. pseudo-reaction part of the SLIMEr formalism (PR #112); units in mg/gDWh
- phosphatidylethanolamine (1-16:1, 2-18:1) -> 0.715992 phosphatidylethanolamine backbone + 0.254413 C16:1 chain + 0.282467 C18:1 chain in the cytoplasm. phosphatidylethanolamine (1-16:1, 2-18:1) [endoplasmic reticulum membrane] SLIME rxn, no gene assigned. pseudo-reaction part of the SLIMEr formalism (PR #112); units in mg/gDWh
- phosphatidylethanolamine (1-18:0, 2-18:1) -> 0.746062 phosphatidylethanolamine backbone + 0.284483 C18:0 chain + 0.282467 C18:1 chain in the cytoplasm. phosphatidylethanolamine (1-18:0, 2-18:1) [endoplasmic reticulum membrane] SLIME rxn, no gene assigned. pseudo-reaction part of the SLIMEr formalism (PR #112); units in mg/gDWh
- phosphatidylethanolamine (1-18:1, 2-18:1) -> 0.744046 phosphatidylethanolamine backbone + 0.564934 C18:1 chain in the cytoplasm. phosphatidylethanolamine (1-18:1, 2-18:1) [endoplasmic reticulum membrane] SLIME rxn, no gene assigned. pseudo-reaction part of the SLIMEr formalism (PR #112); units in mg/gDWh
- triglyceride (1-16:0, 2-16:1, 3-16:0) -> 0.80532 triglyceride backbone + 0.512858 C16:0 chain + 0.254413 C16:1 chain in the cytoplasm. triglyceride (1-16:0, 2-16:1, 3-16:0) [endoplasmic reticulum membrane] SLIME rxn, no gene assigned. pseudo-reaction part of the SLIMEr formalism (PR #112); units in mg/gDWh
- triglyceride (1-16:0, 2-18:1, 3-16:0) -> 0.833373 triglyceride backbone + 0.512858 C16:0 chain + 0.282467 C18:1 chain in the cytoplasm. triglyceride (1-16:0, 2-18:1, 3-16:0) [endoplasmic reticulum membrane] SLIME rxn, no gene assigned. pseudo-reaction part of the SLIMEr formalism (PR #112); units in mg/gDWh
- triglyceride (1-16:1, 2-16:1, 3-16:0) -> 0.803304 triglyceride backbone + 0.256429 C16:0 chain + 0.508826 C16:1 chain in the cytoplasm. triglyceride (1-16:1, 2-16:1, 3-16:0) [endoplasmic reticulum membrane] SLIME rxn, no gene assigned. pseudo-reaction part of the SLIMEr formalism (PR #112); units in mg/gDWh
- triglyceride (1-16:1, 2-18:1, 3-16:0) -> 0.831358 triglyceride backbone + 0.256429 C16:0 chain + 0.254413 C16:1 chain + 0.282467 C18:1 chain in the cytoplasm. triglyceride (1-16:1, 2-18:1, 3-16:0) [endoplasmic reticulum membrane] SLIME rxn, no gene assigned. pseudo-reaction part of the SLIMEr formalism (PR #112); units in mg/gDWh
- triglyceride (1-18:0, 2-16:1, 3-16:0) -> 0.833373 triglyceride backbone + 0.256429 C16:0 chain + 0.254413 C16:1 chain + 0.284483 C18:0 chain in the cytoplasm. triglyceride (1-18:0, 2-16:1, 3-16:0) [endoplasmic reticulum membrane] SLIME rxn, no gene assigned. pseudo-reaction part of the SLIMEr formalism (PR #112); units in mg/gDWh
- triglyceride (1-18:0, 2-18:1, 3-16:0) -> 0.861427 triglyceride backbone + 0.256429 C16:0 chain + 0.284483 C18:0 chain + 0.282467 C18:1 chain in the cytoplasm. triglyceride (1-18:0, 2-18:1, 3-16:0) [endoplasmic reticulum membrane] SLIME rxn, no gene assigned. pseudo-reaction part of the SLIMEr formalism (PR #112); units in mg/gDWh
- triglyceride (1-18:1, 2-16:1, 3-16:0) -> 0.831358 triglyceride backbone + 0.256429 C16:0 chain + 0.254413 C16:1 chain + 0.282467 C18:1 chain in the cytoplasm. triglyceride (1-18:1, 2-16:1, 3-16:0) [endoplasmic reticulum membrane] SLIME rxn, no gene assigned. pseudo-reaction part of the SLIMEr formalism (PR #112); units in mg/gDWh
- triglyceride (1-18:1, 2-18:1, 3-16:0) -> 0.859411 triglyceride backbone + 0.256429 C16:0 chain + 0.564934 C18:1 chain in the cytoplasm. triglyceride (1-18:1, 2-18:1, 3-16:0) [endoplasmic reticulum membrane] SLIME rxn, no gene assigned. pseudo-reaction part of the SLIMEr formalism (PR #112); units in mg/gDWh
- triglyceride (1-16:0, 2-16:1, 3-16:1) -> 0.803304 triglyceride backbone + 0.256429 C16:0 chain + 0.508826 C16:1 chain in the cytoplasm. triglyceride (1-16:0, 2-16:1, 3-16:1) [endoplasmic reticulum membrane] SLIME rxn, no gene assigned. pseudo-reaction part of the SLIMEr formalism (PR #112); units in mg/gDWh
- triglyceride (1-16:0, 2-18:1, 3-16:1) -> 0.831358 triglyceride backbone + 0.256429 C16:0 chain + 0.254413 C16:1 chain + 0.282467 C18:1 chain in the cytoplasm. triglyceride (1-16:0, 2-18:1, 3-16:1) [endoplasmic reticulum membrane] SLIME rxn, no gene assigned. pseudo-reaction part of the SLIMEr formalism (PR #112); units in mg/gDWh
- triglyceride (1-16:1, 2-16:1, 3-16:1) -> 0.801288 triglyceride backbone + 0.763239 C16:1 chain in the cytoplasm. triglyceride (1-16:1, 2-16:1, 3-16:1) [endoplasmic reticulum membrane] SLIME rxn, no gene assigned. pseudo-reaction part of the SLIMEr formalism (PR #112); units in mg/gDWh
- triglyceride (1-16:1, 2-18:1, 3-16:1) -> 0.829342 triglyceride backbone + 0.508826 C16:1 chain + 0.282467 C18:1 chain in the cytoplasm. triglyceride (1-16:1, 2-18:1, 3-16:1) [endoplasmic reticulum membrane] SLIME rxn, no gene assigned. pseudo-reaction part of the SLIMEr formalism (PR #112); units in mg/gDWh
- triglyceride (1-18:0, 2-16:1, 3-16:1) -> 0.831358 triglyceride backbone + 0.508826 C16:1 chain + 0.284483 C18:0 chain in the cytoplasm. triglyceride (1-18:0, 2-16:1, 3-16:1) [endoplasmic reticulum membrane] SLIME rxn, no gene assigned. pseudo-reaction part of the SLIMEr formalism (PR #112); units in mg/gDWh
- triglyceride (1-18:0, 2-18:1, 3-16:1) -> 0.859411 triglyceride backbone + 0.254413 C16:1 chain + 0.284483 C18:0 chain + 0.282467 C18:1 chain in the cytoplasm. triglyceride (1-18:0, 2-18:1, 3-16:1) [endoplasmic reticulum membrane] SLIME rxn, no gene assigned. pseudo-reaction part of the SLIMEr formalism (PR #112); units in mg/gDWh
- triglyceride (1-18:1, 2-16:1, 3-16:1) -> 0.829342 triglyceride backbone + 0.508826 C16:1 chain + 0.282467 C18:1 chain in the cytoplasm. triglyceride (1-18:1, 2-16:1, 3-16:1) [endoplasmic reticulum membrane] SLIME rxn, no gene assigned. pseudo-reaction part of the SLIMEr formalism (PR #112); units in mg/gDWh
- triglyceride (1-18:1, 2-18:1, 3-16:1) -> 0.857395 triglyceride backbone + 0.254413 C16:1 chain + 0.564934 C18:1 chain in the cytoplasm. triglyceride (1-18:1, 2-18:1, 3-16:1) [endoplasmic reticulum membrane] SLIME rxn, no gene assigned. pseudo-reaction part of the SLIMEr formalism (PR #112); units in mg/gDWh
- triglyceride (1-16:0, 2-16:1, 3-18:0) -> 0.833373 triglyceride backbone + 0.256429 C16:0 chain + 0.254413 C16:1 chain + 0.284483 C18:0 chain in the cytoplasm. triglyceride (1-16:0, 2-16:1, 3-18:0) [endoplasmic reticulum membrane] SLIME rxn, no gene assigned. pseudo-reaction part of the SLIMEr formalism (PR #112); units in mg/gDWh
- triglyceride (1-16:0, 2-18:1, 3-18:0) -> 0.861427 triglyceride backbone + 0.256429 C16:0 chain + 0.284483 C18:0 chain + 0.282467 C18:1 chain in the cytoplasm. triglyceride (1-16:0, 2-18:1, 3-18:0) [endoplasmic reticulum membrane] SLIME rxn, no gene assigned. pseudo-reaction part of the SLIMEr formalism (PR #112); units in mg/gDWh
- triglyceride (1-16:1, 2-16:1, 3-18:0) -> 0.831358 triglyceride backbone + 0.508826 C16:1 chain + 0.284483 C18:0 chain in the cytoplasm. triglyceride (1-16:1, 2-16:1, 3-18:0) [endoplasmic reticulum membrane] SLIME rxn, no gene assigned. pseudo-reaction part of the SLIMEr formalism (PR #112); units in mg/gDWh
- triglyceride (1-16:1, 2-18:1, 3-18:0) -> 0.859411 triglyceride backbone + 0.254413 C16:1 chain + 0.284483 C18:0 chain + 0.282467 C18:1 chain in the cytoplasm. triglyceride (1-16:1, 2-18:1, 3-18:0) [endoplasmic reticulum membrane] SLIME rxn, no gene assigned. pseudo-reaction part of the SLIMEr formalism (PR #112); units in mg/gDWh
- triglyceride (1-18:0, 2-16:1, 3-18:0) -> 0.861427 triglyceride backbone + 0.254413 C16:1 chain + 0.568965 C18:0 chain in the cytoplasm. triglyceride (1-18:0, 2-16:1, 3-18:0) [endoplasmic reticulum membrane] SLIME rxn, no gene assigned. pseudo-reaction part of the SLIMEr formalism (PR #112); units in mg/gDWh
- triglyceride (1-18:0, 2-18:1, 3-18:0) -> 0.889481 triglyceride backbone + 0.568965 C18:0 chain + 0.282467 C18:1 chain in the cytoplasm. triglyceride (1-18:0, 2-18:1, 3-18:0) [endoplasmic reticulum membrane] SLIME rxn, no gene assigned. pseudo-reaction part of the SLIMEr formalism (PR #112); units in mg/gDWh
- triglyceride (1-18:1, 2-16:1, 3-18:0) -> 0.859411 triglyceride backbone + 0.254413 C16:1 chain + 0.284483 C18:0 chain + 0.282467 C18:1 chain in the cytoplasm. triglyceride (1-18:1, 2-16:1, 3-18:0) [endoplasmic reticulum membrane] SLIME rxn, no gene assigned. pseudo-reaction part of the SLIMEr formalism (PR #112); units in mg/gDWh